Thiamine metabolism in Campylobacter jejuni subsp jejuni 110 21
Subsystem of AGORA2 Campylobacter jejuni subsp jejuni 110 21, a genome-scale metabolic model of Campylobacter jejuni subsp jejuni 110 21, version 2.01. It holds 10 reactions and 14 genes.

- 5-amino-1-(5-phospho-D-ribosyl)imidazole + Water -> 4-Amino-5-hydroxymethyl-2-methylpyrimidine + glycolaldehyde + 0.5 O2 + hydrogenphosphate in the cytosol. 4-amino-5-hydroxymethyl-2-methylpyrimidine synthetase, encoded by CJE3_RS06885.
- 4-Amino-5-hydroxymethyl-2-methylpyrimidine + ATP -> 4-Amino-2-methyl-5-phosphomethylpyrimidine + ADP + proton in the cytosol. hydroxymethylpyrimidine kinase (ATP) (EC 2.7.1.49), encoded by CJE3_RS07960.
- 4-Amino-2-methyl-5-phosphomethylpyrimidine + ATP -> 2-Methyl-4-amino-5-hydroxymethylpyrimidine diphosphate + ADP in the cytosol. phosphomethylpyrimidine kinase (EC 2.7.4.7), encoded by 889214.3.94_18.peg.
- 2-Methyl-4-amino-5-hydroxymethylpyrimidine diphosphate + 4-Methyl-5-(2-phosphoethyl)-thiazole + proton -> Diphosphate + Thiamin monophosphate in the cytosol. thiamine-phosphate diphosphorylase (EC 2.5.1.3), encoded by CJE3_RS07965.
- ATP + Thiamin monophosphate -> ADP + Thiamine diphosphate in the cytosol. thiamine-phosphate kinase (EC 2.7.4.16), encoded by CJE3_RS04890 or WP_002851372.1.
- 2-Methyl-4-amino-5-hydroxymethylpyrimidine diphosphate + 4-Methyl-5-[2-(phosphonooxy)ethyl]-1,3-thiazole-2-carboxylate + 2 proton <-> Carbon dioxide + Diphosphate + Thiamin monophosphate in the cytosol. Thiamine-phosphate diphosphorylase, encoded by 889214.3.93_5.peg.
- 5-amino-1-(5-phospho-D-ribosyl)imidazole + Water + Nicotinamide adenine dinucleotide -> 4-Amino-2-methyl-5-phosphomethylpyrimidine + 2 Formate + 3 proton + Nicotinamide adenine dinucleotide - reduced in the cytosol. 4-amino-2-methyl-5-phosphomethylpyrimidine synthetase, no gene assigned.
- 5-amino-1-(5-phospho-D-ribosyl)imidazole + S-Adenosyl-L-methionine -> 4-Amino-2-methyl-5-phosphomethylpyrimidine + carbon monoxide + 5-Deoxyadenosine + Formate + 2 proton + L-methionine in the cytosol. 4-amino-2-methyl-5-phosphomethylpyrimidine synthetase, encoded by 889214.3.319_16.peg.
- 1-deoxy-D-xylulose 5-phosphate + Iminoglycine + Thiocarboxy-[ThiS protein] <-> 2-[(2R,5Z)-2-Carboxy-4-methylthiazol-5(2H)-ylidene]ethyl phosphate + 2 Water + proton + [ThiS protein] in the cytosol. Thiazole synthase, encoded by 889214.3.57.peg.
- ATP + L-cysteine + 1-deoxy-D-xylulose 5-phosphate + L-tyrosine -> 4-Hydroxy-benzyl alcohol + 4-Methyl-5-(2-phosphoethyl)-thiazole + L-alanine + AMP + Carbon dioxide + Water + proton + Diphosphate in the cytosol. thiazole phosphate synthesis, encoded by CJE3_RS08140 and unknown gene and CJE3_RS08150 and CJE3_RS08145 and (CJE3_RS07470 or WP_002858709.1) and unknown gene.

Genes: CJE3_RS06885, 889214.3.319_16.peg, 889214.3.57.peg, CJE3_RS07960, 889214.3.94_18.peg, CJE3_RS08140, CJE3_RS08150, CJE3_RS08145, CJE3_RS07470, WP_002858709.1, CJE3_RS04890, WP_002851372.1, CJE3_RS07965, 889214.3.93_5.peg